Phenylalanine metabolism in Methanomethylovorans hollandica (strain DSM 15978 / NBRC 107637 / DMS1)
Subsystem of Path2Models BMID000000142462, a genome-scale metabolic model of Methanomethylovorans hollandica (strain DSM 15978 / NBRC 107637 / DMS1). It holds 6 reactions and 8 genes.
The model assigns no subsystems; reactions are grouped by the KEGG pathway of their KEGG reaction, so a group may be only a fragment of its pathway. Arrows are two-way because the pipeline did not curate directions.

- diphosphate(3-) + AMP + phenylacetyl-CoA(4-) ⇌ CoA + ATP + phenylacetate in the intracellular. Phenylacetate:CoA ligase (EC 6.2.1.-, 6.2.1.30), encoded by METHO_RS02610 or METHO_RS07040 or METHO_RS08520 or METHO_RS09065.
- 2-oxoglutarate + L-phenylalanine ⇌ keto-phenylpyruvate + L-glutamate in the intracellular. L-Phenylalanine:2-oxoglutarate aminotransferase (EC 2.6.1.1, 2.6.1.24, 2.6.1.42, 2.6.1.5, 2.6.1.57, 2.6.1.58, 2.6.1.60, 2.6.1.7, 2.6.1.9), encoded by hisC or METHO_RS00990 or METHO_RS04450.
- H2O + NAD(+) + L-phenylalanine ⇌ H(+) + NADH(2-) + NH4(+) + keto-phenylpyruvate in the intracellular. L-phenylalanine:NAD+ oxidoreductase (deaminating) (EC 1.4.1.20, 1.4.1.9), encoded by METHO_RS00990 or hisC or METHO_RS04450.
- H(+) + NADH(2-) + (2E)-3-phenylprop-2-enoate ⇌ 3-phenylpropionate + NAD(+) in the intracellular. phenylpropanoate:NAD+ delta2-oxidoreductase (EC 1.3.1.31), encoded by METHO_RS01745.
- H2O + dioxygen + L-phenylalanine ⇌ NH4(+) + keto-phenylpyruvate + hydrogen peroxide in the intracellular. L-Phenylalanine:oxygen oxidoreductase (deaminating) (EC 1.4.3.2), encoded by METHO_RS00990 or hisC or METHO_RS04450.
- pyruvate + L-phenylalanine ⇌ keto-phenylpyruvate + L-alanine zwitterion in the intracellular. L-phenylalanine:pyruvate aminotransferase (EC 2.6.1.58), encoded by METHO_RS00990 or hisC or METHO_RS04450.

Genes: METHO_RS02610, METHO_RS07040, METHO_RS08520, METHO_RS09065, hisC, METHO_RS00990, METHO_RS04450, METHO_RS01745